Tryptophan metabolism in Alistipes onderdonkii WAL 8169 = DSM 19147
Subsystem of . (ModelSEED/MicrobiomeNotebooks), a genome-scale metabolic model of Alistipes onderdonkii WAL 8169 = DSM 19147. It holds 3 reactions and 1 gene.
The model file names no subsystems; reactions are grouped by the subsystem or pathway that their identifiers have in BiGG, VMH, KEGG or MetaCyc, so a group may be only a fragment of its pathway.

reaction | equation | compartment | EC | gene rule | PMID
L-tryptophan indole-lyase (deaminating; pyruvate-forming) | H2O + L-Tryptophan → NH3 + Pyruvate + indol | cytosol | 4.1.99.1 | EMIPPF_09500 | -
rxn02989 | 2-Amino-3-carboxymuconate semialdehyde → H2O + Quinolinate | cytosol | - | - | -
2-oxoadipate dehydrogenase complex | NAD + CoA + H+ + 2-Oxoadipate → NADH + CO2 + Glutaryl-CoA | cytosol | 1.2.4.2, 1.8.1.4, 2.3.1.61 | - | -